KBase model GCF_900116045.1: Histidine metabolism
Organism: Desulfovibrio piger
10 reactions and 10 genes.
The model file names no subsystems; reactions are grouped by the subsystem or pathway that their identifiers have in BiGG, VMH, KEGG or MetaCyc, so a group may be only a fragment of its pathway.

1. 5-Amino-2-oxopentanoate:2-oxoglutarate aminotransferase, EC 2.6.1.9
   2-Oxoglutarate + L-histidinol-phosphate <=> L-Glutamate + imidazole acetol-phosphate  (cytosol)
   Genes: DESPIGER_RS07045
   KEGG R03243

2. 1-(5-phospho-D-ribosyl)-ATP:diphosphate phospho-alpha-D-ribosyl-transferase, EC 2.4.2.17
   ATP + PRPP => PPi + H+ + Phosphoribosyl-ATP  (cytosol)
   Genes: DESPIGER_RS10460
   KEGG R01071

3. Phosphoribosyl-ATP pyrophosphohydrolase, EC 3.6.1.31
   H2O + Phosphoribosyl-ATP => PPi + 2 H+ + Phosphoribosyl-AMP  (cytosol)
   Genes: DESPIGER_RS10465
   KEGG R04035

4. 1-(5-phospho-D-ribosyl)-AMP 1,6-hydrolase, EC 3.5.4.19
   H2O + Phosphoribosyl-AMP <=> phosphoribosylformiminoaicar-phosphate  (cytosol)
   Genes: DESPIGER_RS10465
   KEGG R04037

5. N-(5'-Phospho-D-ribosylformimino)-5-amino-1- (5''-phospho-D-ribosyl)-4-imidazolecarboxamide ketol-isomerase, EC 5.3.1.16
   H+ + phosphoribosylformiminoaicar-phosphate <=> phosphoribulosylformimino-AICAR-phosphate  (cytosol)
   Genes: DESPIGER_RS05145
   KEGG R04640

6. Imidazole-glycerol-3-phosphate synthase, EC 2.4.2.-, 4.1.3.-, 4.3.2.10
   L-Glutamine + phosphoribulosylformimino-AICAR-phosphate => L-Glutamate + 2 H+ + D-erythro-imidazol-glycerol-phosphate + AICAR  (cytosol)
   Genes: DESPIGER_RS09430 and DESPIGER_RS09435
   KEGG R04558

7. D-erythro-1-(Imidazol-4-yl)glycerol 3-phosphate hydro-lyase, EC 4.2.1.19
   D-erythro-imidazol-glycerol-phosphate => H2O + imidazole acetol-phosphate  (cytosol)
   Genes: DESPIGER_RS05135
   KEGG R03457

8. L-Histidinol-phosphate phosphohydrolase, EC 3.1.3.15
   H2O + L-histidinol-phosphate => Phosphate + L-Histidinol  (cytosol)
   Genes: DESPIGER_RS10545 and DESPIGER_RS10910
   KEGG R03013

9. L-Histidinol:NAD+ oxidoreductase, EC 1.1.1.23
   NAD + L-Histidinol <=> NADH + H+ + L-Histidinal  (cytosol)
   Genes: DESPIGER_RS00545
   KEGG R03012

10. L-Histidinal:NAD+ oxidoreductase, EC 1.1.1.23
   H2O + NAD + L-Histidinal => NADH + 2 H+ + L-Histidine  (cytosol)
   Genes: DESPIGER_RS00545
   KEGG R01163